Lysine biosynthesis in Campylobacter hominis (metagenomic species pangenome msp_0963c)
Subsystem of Gut microbiome atlas model msp_0963c, a genome-scale metabolic model of Campylobacter hominis (metagenomic species pangenome msp_0963c). It holds 13 reactions.
The model file names no subsystems; reactions are grouped by the subsystem or pathway that their identifiers have in BiGG, VMH, KEGG or MetaCyc, so a group may be only a fragment of its pathway.

- H2O + N-acetyl-LL-2,6-diaminopimelate → Acetate + LL-2,6-Diaminopimelate in the cytosol. N6-Acetyl-LL-2,6-diaminoheptanedioate amidohydrolase (EC 3.5.1.47), no gene assigned.
- H2O + N-Succinyl-L-2,6-diaminopimelate ⇌ Succinate + LL-2,6-Diaminopimelate in the cytosol. N-Succinyl-LL-2,6-diaminoheptanedioate amidohydrolase (EC 3.5.1.18), no gene assigned.
- LL-2,6-Diaminopimelate ⇌ meso-2,6-Diaminopimelate in the cytosol. LL-2,6-Diaminoheptanedioate 2-epimerase (EC 5.1.1.7), no gene assigned.
- H+ + meso-2,6-Diaminopimelate → CO2 + L-Lysine in the cytosol. meso-2,6-Diaminoheptanedioate carboxy-lyase (EC 4.1.1.20), no gene assigned.
- NADH + 2-Oxoglutarate + L-Lysine + H+ → H2O + NAD + Saccharopine in the cytosol. N6-(L-1,3-Dicarboxypropyl)-L-lysine:NAD+ oxidoreductase (EC 1.5.1.7), no gene assigned.
- ATP + meso-2,6-Diaminopimelate + UDP-N-acetylmuramoyl-L-alanyl-D-glutamate → ADP + Phosphate + H+ + UDP-N-acetylmuramoyl-L-alanyl-D-gamma-glutamyl-meso-2-6-diaminopimelate in the cytosol. UDP-N-acetylmuramoyl-L-alanyl-D-glutamate:meso-2,6- (EC 6.3.2.13), no gene assigned.
- ATP + Ala-Ala + UDP-N-acetylmuramoyl-L-alanyl-D-gamma-glutamyl-meso-2-6-diaminopimelate → ADP + Phosphate + H+ + UDP-N-acetylmuramoyl-L-alanyl-D-glutamyl-6-carboxy-L-lysyl-D-alanyl- D-alanine in the cytosol. UDP-N-acetylmuramoyl-L-alanyl-D-glutamyl-meso-2,6- (EC 6.3.2.10, 6.3.2.15), no gene assigned.
- 2-Oxoglutarate + N-acetyl-LL-2,6-diaminopimelate ⇌ L-Glutamate + L-2-Acetamido-6-oxopimelate in the cytosol. Acetyl-L,L-diaminopimelate aminotransferase (EC 2.6.1.-), no gene assigned.
- 2-Oxoglutarate + N-Succinyl-L-2,6-diaminopimelate ⇌ L-Glutamate + N-Succinyl-L-2-amino-6-oxopimelate in the cytosol. N-Succinyl-L-2,6-diaminoheptanedioate:2-ocoglytarate (EC 2.6.1.17), no gene assigned.
- CoA + N-Succinyl-L-2-amino-6-oxopimelate → H2O + Succinyl-CoA + tetrahydrodipicolinate in the cytosol. Succinyl-CoA:2,3,4,5-tetrahydropyridine-2,6-dicarboxylate (EC 2.3.1.117), no gene assigned.
- NAD + tetrahydrodipicolinate ⇌ NADH + H+ + Dihydrodipicolinate in the cytosol. 2,3,4,5-Tetrahydrodipicolinate:NAD+ oxidoreductase (EC 1.3.1.26), no gene assigned.
- NADP + tetrahydrodipicolinate ⇌ NADPH + H+ + Dihydrodipicolinate in the cytosol. 2,3,4,5-Tetrahydrodipicolinate:NADP+ oxidoreductase (EC 1.3.1.26), no gene assigned.
- H2O + Acetyl-CoA + tetrahydrodipicolinate ⇌ CoA + L-2-Acetamido-6-oxopimelate in the cytosol. Acetyl-CoA:L-2,3,4,5-tetrahydrodipicolinate N2-acetyltransferase (EC 2.3.1.89), no gene assigned.